A KEGG organism pathway
Organism: Abyssogena phaseoliformis symbiont (Prokaryotes > Bacteria > other Gammaproteobacteria > unclassified Gammaproteobacteria) (part 3 of 5)
The steps and any description are KEGG's general ones. This genome's genes are matched to them by orthology.

[Reaction sequence 35 (genes listed for only part of it)]
9) Lauroyl-CoA <=> 2-trans-Dodecenoyl-CoA. Lauroyl-CoA + FAD <=> 2-trans-Dodecenoyl-CoA + FADH2 (R03857, EC 1.3.99.-). Catalysed by acyl-CoA dehydrogenase: fadE.
10) 2-trans-Dodecenoyl-CoA <=> (S)-3-Hydroxydodecanoyl-CoA. Reaction R04170. No gene is listed for this step.
11) (S)-3-Hydroxydodecanoyl-CoA <=> 3-Oxododecanoyl-CoA. (S)-3-Hydroxydodecanoyl-CoA + NAD+ <=> 3-Oxododecanoyl-CoA + NADH + H+ (R04741, EC 1.1.1.35). Catalysed by 3-hydroxyacyl-CoA dehydrogenase: fadB.
12) 3-Oxododecanoyl-CoA <=> Decanoyl-CoA + Acetyl-CoA. Decanoyl-CoA + Acetyl-CoA <=> CoA + 3-Oxododecanoyl-CoA (R04742, EC 2.3.1.16). Catalysed by acetyl-CoA acyltransferase: fadA.
13) Decanoyl-CoA <=> trans-Dec-2-enoyl-CoA. Decanoyl-CoA + FAD <=> trans-Dec-2-enoyl-CoA + FADH2 (R04754, EC 1.3.99.-). Catalysed by acyl-CoA dehydrogenase: fadE.
14) trans-Dec-2-enoyl-CoA <=> (S)-Hydroxydecanoyl-CoA. Reaction R04744. No gene is listed for this step.
15) (S)-Hydroxydecanoyl-CoA <=> 3-Oxodecanoyl-CoA. (S)-Hydroxydecanoyl-CoA + NAD+ <=> 3-Oxodecanoyl-CoA + NADH + H+ (R04743, EC 1.1.1.35). Catalysed by 3-hydroxyacyl-CoA dehydrogenase: fadB.
16) 3-Oxodecanoyl-CoA <=> Octanoyl-CoA + Acetyl-CoA. Octanoyl-CoA + Acetyl-CoA <=> CoA + 3-Oxodecanoyl-CoA (R03778, EC 2.3.1.16). Catalysed by acetyl-CoA acyltransferase: fadA.
17) Octanoyl-CoA <=> trans-Oct-2-enoyl-CoA. Octanoyl-CoA + FAD <=> trans-Oct-2-enoyl-CoA + FADH2 (R03777, EC 1.3.99.-). Catalysed by acyl-CoA dehydrogenase: fadE.
18) trans-Oct-2-enoyl-CoA <=> (S)-3-Hydroxyoctanoyl-CoA. Reaction R04746. No gene is listed for this step.
19) (S)-3-Hydroxyoctanoyl-CoA <=> 3-Oxooctanoyl-CoA. (S)-3-Hydroxyoctanoyl-CoA + NAD+ <=> 3-Oxooctanoyl-CoA + NADH + H+ (R04745, EC 1.1.1.35). Catalysed by 3-hydroxyacyl-CoA dehydrogenase: fadB.
20) 3-Oxooctanoyl-CoA <=> Hexanoyl-CoA + Acetyl-CoA. Hexanoyl-CoA + Acetyl-CoA <=> CoA + 3-Oxooctanoyl-CoA (R04747, EC 2.3.1.16). Catalysed by acetyl-CoA acyltransferase: fadA.
21) Hexanoyl-CoA <=> trans-Hex-2-enoyl-CoA. Hexanoyl-CoA + FAD <=> trans-Hex-2-enoyl-CoA + FADH2 (R04751, EC 1.3.99.-). Catalysed by acyl-CoA dehydrogenase: fadE.
22) trans-Hex-2-enoyl-CoA <=> (S)-Hydroxyhexanoyl-CoA. Reaction R04749. No gene is listed for this step.
23) (S)-Hydroxyhexanoyl-CoA <=> 3-Oxohexanoyl-CoA. (S)-Hydroxyhexanoyl-CoA + NAD+ <=> 3-Oxohexanoyl-CoA + NADH + H+ (R04748, EC 1.1.1.35). Catalysed by 3-hydroxyacyl-CoA dehydrogenase: fadB.
24) 3-Oxohexanoyl-CoA <=> Butanoyl-CoA + Acetyl-CoA. Acetyl-CoA + Butanoyl-CoA <=> CoA + 3-Oxohexanoyl-CoA (R01177, EC 2.3.1.16). Catalysed by acetyl-CoA acyltransferase: fadA.
25) Butanoyl-CoA <=> Crotonoyl-CoA. Butanoyl-CoA + FAD <=> FADH2 + Crotonoyl-CoA (R01175, EC 1.3.99.-). Catalysed by acyl-CoA dehydrogenase: fadE.
26) Crotonoyl-CoA <=> (S)-3-Hydroxybutanoyl-CoA. Reaction R03026. No gene is listed for this step.
27) (S)-3-Hydroxybutanoyl-CoA <=> Acetoacetyl-CoA. (S)-3-Hydroxybutanoyl-CoA + NAD+ <=> Acetoacetyl-CoA + NADH + H+ (R01975, EC 1.1.1.35). Catalysed by 3-hydroxyacyl-CoA dehydrogenase: fadB.
28) Acetoacetyl-CoA <=> Acetyl-CoA. 2 Acetyl-CoA <=> CoA + Acetoacetyl-CoA (R00238, EC 2.3.1.16). Catalysed by acetyl-CoA acyltransferase: fadA.

[Reaction sequence 36 (genes listed for only part of it)]
1) GTP <=> Formamidopyrimidine nucleoside triphosphate. Reaction R00428 (CVPH_0242), as in step 1 of reaction sequence 10.
2) Formamidopyrimidine nucleoside triphosphate <=> 2,5-Diaminopyrimidine nucleoside triphosphate. Reaction R05046 (CVPH_0242), as in step 2 of reaction sequence 10.
3) 2,5-Diaminopyrimidine nucleoside triphosphate <=> 2,5-Diamino-6-(5'-triphosphoryl-3',4'-trihydroxy-2'-oxopentyl)-amino-4-oxopyrimidine. Reaction R05048 (CVPH_0242), as in step 3 of reaction sequence 10.
4) 2,5-Diamino-6-(5'-triphosphoryl-3',4'-trihydroxy-2'-oxopentyl)-amino-4-oxopyrimidine <=> 7,8-Dihydroneopterin 3'-triphosphate. Reaction R04639 (CVPH_0242), as in step 4 of reaction sequence 10.
5) 7,8-Dihydroneopterin 3'-triphosphate <=> Dihydroneopterin phosphate. Reaction R04638. No gene is listed for this step.
6) Dihydroneopterin phosphate <=> 7,8-Dihydroneopterin. Reaction R04621. No gene is listed for this step.
7) 7,8-Dihydroneopterin <=> 6-(Hydroxymethyl)-7,8-dihydropterin. 7,8-Dihydroneopterin <=> Glycolaldehyde + 6-(Hydroxymethyl)-7,8-dihydropterin (R03504, EC 4.1.2.25). Catalysed by 7,8-dihydroneopterin aldolase/epimerase/oxygenase: folB (CVPH_1165).
8) 6-(Hydroxymethyl)-7,8-dihydropterin <=> 6-Hydroxymethyl-7,8-dihydropterin diphosphate. ATP + 6-(Hydroxymethyl)-7,8-dihydropterin <=> AMP + 6-Hydroxymethyl-7,8-dihydropterin diphosphate (R03503, EC 2.7.6.3). Catalysed by 2-amino-4-hydroxy-6-hydroxymethyldihydropteridine diphosphokinase: CVPH_0371, CVPH_1164.
9) From the product of step 7: 6-(Hydroxymethyl)-7,8-dihydropterin <=> Dihydropteroate. 6-(Hydroxymethyl)-7,8-dihydropterin + 4-Aminobenzoate <=> Dihydropteroate + H2O (R03066, EC 2.5.1.15). Catalysed by dihydropteroate synthase: folP (CVPH_1300).
10) From the product of step 8: 6-Hydroxymethyl-7,8-dihydropterin diphosphate <=> Dihydropteroate. 6-Hydroxymethyl-7,8-dihydropterin diphosphate + 4-Aminobenzoate <=> Diphosphate + Dihydropteroate (R03067, EC 2.5.1.15). Catalysed by dihydropteroate synthase: folP.
11) Dihydropteroate <=> Dihydrofolate. ATP + Dihydropteroate + L-Glutamate <=> ADP + Orthophosphate + Dihydrofolate (R02237, EC 6.3.2.12, 6.3.2.17). Catalysed by dihydrofolate synthase / folylpolyglutamate synthase: folC (CVPH_1446).
12) Dihydrofolate <=> Tetrahydrofolate. Tetrahydrofolate + NAD+ <=> Dihydrofolate + NADH + H+ (R00936, EC 1.5.1.3). Catalysed by dihydrofolate reductase: folA (CVPH_1476). Alternatively: Tetrahydrofolate + NADP+ <=> Dihydrofolate + NADPH + H+ (R00939, EC 1.5.1.3). Catalysed by dihydrofolate reductase: folA.

[Reaction sequence 37 (genes listed for only part of it)]
1) Acetyl-CoA + Oxaloacetate <=> Citrate. Reaction R00351 (gltA), as in step 1 of reaction sequence 12.
2) Citrate <=> Isocitrate. Reaction R01325 (acnB), as in step 2 of reaction sequence 12. Then: Reaction R01900 (acnB), as in step 2 of reaction sequence 12. Alternatively: Reaction R01324 (acnB), as in step 2 of reaction sequence 12.
3) Isocitrate <=> 2-Oxoglutarate. Reaction R01899 (icd), as in step 3 of reaction sequence 12. Then: Reaction R00268 (icd), as in step 3 of reaction sequence 12. Alternatively: Reaction R00267 (icd), as in step 3 of reaction sequence 12.
4) 2-Oxoglutarate + Enzyme N6-(lipoyl)lysine => [Dihydrolipoyllysine-residue succinyltransferase] S-succinyldihydrolipoyllysine. Reaction R00621 then R03316 or R01700. No gene is listed for this step.
5) [Dihydrolipoyllysine-residue succinyltransferase] S-succinyldihydrolipoyllysine => Succinyl-CoA + Enzyme N6-(dihydrolipoyl)lysine. Reaction R02570. No gene is listed for this step.
6) Enzyme N6-(dihydrolipoyl)lysine <=> Enzyme N6-(lipoyl)lysine. Enzyme N6-(dihydrolipoyl)lysine + NAD+ <=> Enzyme N6-(lipoyl)lysine + NADH + H+ (R07618, EC 1.8.1.4). Catalysed by dihydrolipoyl dehydrogenase: lpdA.
7) Succinyl-CoA <=> Succinate. ATP + Succinate + CoA <=> ADP + Orthophosphate + Succinyl-CoA (R00405, EC 6.2.1.5). Catalysed by succinyl-CoA synthetase alpha subunit: sucD (CVPH_1278); succinyl-CoA synthetase beta subunit: sucC (CVPH_1277).
8) Succinate <=> Fumarate. Reaction R02164. No gene is listed for this step.
9) Fumarate <=> (S)-Malate. (S)-Malate <=> Fumarate + H2O (R01082, EC 4.2.1.2). Catalysed by fumarate hydratase, class I: fumB (CVPH_0962).
10) (S)-Malate <=> Oxaloacetate. Reaction R00342 or R00361. No gene is listed for this step.

[Reaction sequence 38 (genes listed for only part of it)]
1) CO2 + D-Ribulose 1,5-bisphosphate <=> 3-Phospho-D-glycerate. D-Ribulose 1,5-bisphosphate + CO2 + H2O <=> 2 3-Phospho-D-glycerate (R00024, EC 4.1.1.39). Catalysed by ribulose-bisphosphate carboxylase large chain: rbcL (CVPH_0844).
2) 3-Phospho-D-glycerate <=> 3-Phospho-D-glyceroyl phosphate. Reaction R01512 (pgk), as in step 3 of reaction sequence 14.
3) 3-Phospho-D-glyceroyl phosphate <=> D-Glyceraldehyde 3-phosphate. Reaction R01061 (gapA), as in step 2 of reaction sequence 14.
4) D-Glyceraldehyde 3-phosphate <=> Glycerone phosphate. Reaction R01015 (tpiA), as in step 1 of reaction sequence 14.
5) D-Glyceraldehyde 3-phosphate + Glycerone phosphate <=> D-Fructose 1,6-bisphosphate. D-Fructose 1,6-bisphosphate <=> Glycerone phosphate + D-Glyceraldehyde 3-phosphate (R01068, EC 4.1.2.13). Catalysed by fructose-bisphosphate aldolase, class II: fbaA (CVPH_1402).
6) D-Fructose 1,6-bisphosphate <=> D-Fructose 6-phosphate. Reaction R00762. No gene is listed for this step.
7) D-Fructose 6-phosphate + D-Glyceraldehyde 3-phosphate <=> D-Erythrose 4-phosphate + D-Xylulose 5-phosphate (R01067, EC 2.2.1.1). Catalysed by transketolase: tktA (CVPH_1407).
8) D-Erythrose 4-phosphate + Glycerone phosphate <=> Sedoheptulose 1,7-bisphosphate. Sedoheptulose 1,7-bisphosphate <=> Glycerone phosphate + D-Erythrose 4-phosphate (R01829, EC 4.1.2.13). Catalysed by fructose-bisphosphate aldolase, class II: fbaA.
9) From the product of step 7: D-Erythrose 4-phosphate + D-Fructose 6-phosphate <=> Sedoheptulose 7-phosphate + D-Glyceraldehyde 3-phosphate. Reaction R08575. No gene is listed for this step.
10) From the product of step 8: Sedoheptulose 1,7-bisphosphate <=> Sedoheptulose 7-phosphate. Reaction R01845. No gene is listed for this step.
11) Sedoheptulose 7-phosphate + D-Glyceraldehyde 3-phosphate <=> D-Ribose 5-phosphate + D-Xylulose 5-phosphate (R01641, EC 2.2.1.1). Catalysed by transketolase: tktA.
12) D-Ribose 5-phosphate <=> D-Ribulose 5-phosphate (R01056, EC 5.3.1.6). Catalysed by ribose 5-phosphate isomerase A: rpiA (CVPH_0135).
13) From the product of step 11: D-Xylulose 5-phosphate <=> D-Ribulose 5-phosphate. D-Ribulose 5-phosphate <=> D-Xylulose 5-phosphate (R01529, EC 5.1.3.1). Catalysed by ribulose-phosphate 3-epimerase: rpe (CVPH_1555).
14) D-Ribulose 5-phosphate <=> D-Ribulose 1,5-bisphosphate. Reaction R01523. No gene is listed for this step.

[Reaction sequence 39 (genes listed for only part of it)]
1) UDP-N-acetyl-alpha-D-glucosamine <=> UDP-3-O-(3-hydroxytetradecanoyl)-N-acetylglucosamine. (3R)-3-Hydroxytetradecanoyl-[acyl-carrier protein] + UDP-N-acetyl-alpha-D-glucosamine <=> Acyl-carrier protein + UDP-3-O-(3-hydroxytetradecanoyl)-N-acetylglucosamine (R04567, EC 2.3.1.129). Catalysed by UDP-N-acetylglucosamine acyltransferase: lpxA (CVPH_0642).
2) UDP-3-O-(3-hydroxytetradecanoyl)-N-acetylglucosamine <=> UDP-3-O-(3-hydroxytetradecanoyl)-D-glucosamine. UDP-3-O-(3-hydroxytetradecanoyl)-N-acetylglucosamine + H2O <=> UDP-3-O-(3-hydroxytetradecanoyl)-D-glucosamine + Acetate (R04587, EC 3.5.1.108). Catalysed by UDP-3-O-[3-hydroxymyristoyl] N-acetylglucosamine deacetylase: lpxC (CVPH_0417).
3) UDP-3-O-(3-hydroxytetradecanoyl)-D-glucosamine <=> UDP-2,3-bis(3-hydroxytetradecanoyl)glucosamine. UDP-3-O-(3-hydroxytetradecanoyl)-D-glucosamine + (3R)-3-Hydroxytetradecanoyl-[acyl-carrier protein] <=> UDP-2,3-bis(3-hydroxytetradecanoyl)glucosamine + Acyl-carrier protein (R04550, EC 2.3.1.191). Catalysed by UDP-3-O-[3-hydroxymyristoyl] glucosamine N-acyltransferase: lpxD (CVPH_0644).
4) UDP-2,3-bis(3-hydroxytetradecanoyl)glucosamine <=> Lipid X. UDP-2,3-bis(3-hydroxytetradecanoyl)glucosamine + H2O <=> UMP + Lipid X (R04549, EC 3.6.1.54). Catalysed by UDP-2,3-diacylglucosamine hydrolase: lpxH (CVPH_1118).
5) UDP-2,3-bis(3-hydroxytetradecanoyl)glucosamine + Lipid X <=> Lipid A disaccharide. UDP-2,3-bis(3-hydroxytetradecanoyl)glucosamine + Lipid X <=> UDP + Lipid A disaccharide (R04606, EC 2.4.1.182). Catalysed by lipid-A-disaccharide synthase: lpxB (CVPH_1330).
6) Lipid A disaccharide <=> 2,3,2'3'-Tetrakis(3-hydroxytetradecanoyl)-D-glucosaminyl-1,6-beta-D-glucosamine 1,4'-bisphosphate. ATP + Lipid A disaccharide <=> ADP + 2,3,2'3'-Tetrakis(3-hydroxytetradecanoyl)-D-glucosaminyl-1,6-beta-D-glucosamine 1,4'-bisphosphate (R04657, EC 2.7.1.130). Catalysed by tetraacyldisaccharide 4'-kinase: lpxK (CVPH_1038).
7) 2,3,2'3'-Tetrakis(3-hydroxytetradecanoyl)-D-glucosaminyl-1,6-beta-D-glucosamine 1,4'-bisphosphate <=> 3-Deoxy-D-manno-octulosonyl-lipid IV(A). 2,3,2'3'-Tetrakis(3-hydroxytetradecanoyl)-D-glucosaminyl-1,6-beta-D-glucosamine 1,4'-bisphosphate + CMP-3-deoxy-D-manno-octulosonate <=> 3-Deoxy-D-manno-octulosonyl-lipid IV(A) + CMP (R04658, EC 2.4.99.12). Catalysed by 3-deoxy-D-manno-octulosonic-acid transferase: kdtA (CVPH_0366).
8) 3-Deoxy-D-manno-octulosonyl-lipid IV(A) <=> KDO2-lipid IVA. 3-Deoxy-D-manno-octulosonyl-lipid IV(A) + CMP-3-deoxy-D-manno-octulosonate <=> KDO2-lipid IVA + CMP (R05074, EC 2.4.99.13). Catalysed by 3-deoxy-D-manno-octulosonic-acid transferase: kdtA.
9) KDO2-lipid IVA <=> Lauroyl-KDO2-lipid IV(A). Dodecanoyl-[acyl-carrier protein] + KDO2-lipid IVA <=> Lauroyl-KDO2-lipid IV(A) + Acyl-carrier protein (R05146, EC 2.3.1.241). Catalysed by Kdo2-lipid IVA lauroyltransferase/acyltransferase: htrB (CVPH_0231), CVPH_0616.
10) Lauroyl-KDO2-lipid IV(A) <=> KDO2-lipid A. Reaction R05075. No gene is listed for this step.

[Reaction sequence 40 (genes listed for only part of it)]
1) alpha-D-Glucose <=> alpha-D-Glucose 6-phosphate. Reaction R01786 or R02189 or R09085. No gene is listed for this step.
2) alpha-D-Glucose 6-phosphate <=> D-Fructose 6-phosphate (R13199, EC 5.3.1.9). Catalysed by glucose-6-phosphate isomerase: pgi (CVPH_1092).
3) D-Fructose 6-phosphate <=> D-Fructose 1,6-bisphosphate. ATP + D-Fructose 6-phosphate <=> ADP + D-Fructose 1,6-bisphosphate (R00756, EC 2.7.1.11). Catalysed by ATP-dependent phosphofructokinase / diphosphate-dependent phosphofructokinase: pfkA (CVPH_1372).
4) D-Fructose 1,6-bisphosphate <=> Glycerone phosphate + D-Glyceraldehyde 3-phosphate. Reaction R01068 (fbaA), as in step 5 of reaction sequence 38.
5) Glycerone phosphate <=> D-Glyceraldehyde 3-phosphate. Reaction R01015 (tpiA), as in step 1 of reaction sequence 14.
6) D-Glyceraldehyde 3-phosphate <=> 3-Phospho-D-glyceroyl phosphate. Reaction R01061 (gapA), as in step 2 of reaction sequence 14.
7) 3-Phospho-D-glyceroyl phosphate <=> 3-Phospho-D-glycerate. Reaction R01512 (pgk), as in step 3 of reaction sequence 14.
8) 3-Phospho-D-glycerate <=> 2-Phospho-D-glycerate. Reaction R01518 (gpm), as in step 4 of reaction sequence 14.
9) 2-Phospho-D-glycerate <=> Phosphoenolpyruvate. Reaction R00658 (eno), as in step 5 of reaction sequence 14.
10) Phosphoenolpyruvate <=> Pyruvate. Reaction R00200 (pyk), as in step 6 of reaction sequence 14.

[Reaction sequence 41 (genes listed for only part of it)]
1) GTP <=> 2,5-Diamino-6-(5-phospho-D-ribosylamino)pyrimidin-4(3H)-one. GTP + 4 H2O <=> Formate + 2,5-Diamino-6-(5-phospho-D-ribosylamino)pyrimidin-4(3H)-one + 2 Orthophosphate (R00425, EC 3.5.4.25). Catalysed by 3,4-dihydroxy 2-butanone 4-phosphate synthase / GTP cyclohydrolase II: ribBA (CVPH_0729).
2) 2,5-Diamino-6-(5-phospho-D-ribosylamino)pyrimidin-4(3H)-one <=> 5-Amino-6-(5'-phosphoribosylamino)uracil. 2,5-Diamino-6-(5-phospho-D-ribosylamino)pyrimidin-4(3H)-one + H2O <=> 5-Amino-6-(5'-phosphoribosylamino)uracil + Ammonia (R03459, EC 3.5.4.26). Catalysed by diaminohydroxyphosphoribosylaminopyrimidine deaminase / 5-amino-6-(5-phosphoribosylamino)uracil reductase: ribD (CVPH_0972).
3) 5-Amino-6-(5'-phosphoribosylamino)uracil <=> 5-Amino-6-(5'-phospho-D-ribitylamino)uracil. 5-Amino-6-(5'-phospho-D-ribitylamino)uracil + NADP+ <=> 5-Amino-6-(5'-phosphoribosylamino)uracil + NADPH + H+ (R03458, EC 1.1.1.193). Catalysed by diaminohydroxyphosphoribosylaminopyrimidine deaminase / 5-amino-6-(5-phosphoribosylamino)uracil reductase: ribD.
4) 5-Amino-6-(5'-phospho-D-ribitylamino)uracil <=> 5-Amino-6-(1-D-ribitylamino)uracil. Reaction R07280. No gene is listed for this step.
5) New starting compound: D-Ribulose 5-phosphate <=> L-3,4-Dihydroxybutan-2-one 4-phosphate. D-Ribulose 5-phosphate <=> L-3,4-Dihydroxybutan-2-one 4-phosphate + Formate (R07281, EC 4.1.99.12). Catalysed by 3,4-dihydroxy 2-butanone 4-phosphate synthase / GTP cyclohydrolase II: ribBA.
6) 5-Amino-6-(1-D-ribitylamino)uracil + L-3,4-Dihydroxybutan-2-one 4-phosphate <=> 6,7-Dimethyl-8-(D-ribityl)lumazine. 5-Amino-6-(1-D-ribitylamino)uracil + L-3,4-Dihydroxybutan-2-one 4-phosphate <=> 6,7-Dimethyl-8-(D-ribityl)lumazine + 2 H2O + Orthophosphate (R04457, EC 2.5.1.78). Catalysed by 6,7-dimethyl-8-ribityllumazine synthase: ribH (CVPH_0728).
7) 6,7-Dimethyl-8-(D-ribityl)lumazine <=> Riboflavin. 2 6,7-Dimethyl-8-(D-ribityl)lumazine <=> Riboflavin + 5-Amino-6-(1-D-ribitylamino)uracil (R00066, EC 2.5.1.9). Catalysed by riboflavin synthase: ribE (CVPH_0730).
8) Riboflavin <=> FMN. ATP + Riboflavin <=> ADP + FMN (R00549, EC 2.7.1.26). Catalysed by riboflavin kinase / FMN adenylyltransferase: ribF (CVPH_0021).
9) FMN <=> FAD. ATP + FMN <=> Diphosphate + FAD (R00161, EC 2.7.7.2). Catalysed by riboflavin kinase / FMN adenylyltransferase: ribF.

[Reaction sequence 42 (genes listed for only part of it)]
1) D-Glyceraldehyde 3-phosphate + Pyruvate <=> 1-Deoxy-D-xylulose 5-phosphate. Pyruvate + D-Glyceraldehyde 3-phosphate <=> 1-Deoxy-D-xylulose 5-phosphate + CO2 (R05636, EC 2.2.1.7). Catalysed by 1-deoxy-D-xylulose-5-phosphate synthase: dxs (CVPH_0337).
2) 1-Deoxy-D-xylulose 5-phosphate <=> 2-C-Methyl-D-erythritol 4-phosphate. 2-C-Methyl-D-erythritol 4-phosphate + NADP+ <=> 1-Deoxy-D-xylulose 5-phosphate + NADPH + H+ (R05688, EC 1.1.1.267). Catalysed by 1-deoxy-D-xylulose-5-phosphate reductoisomerase: dxr (CVPH_0031).
3) 2-C-Methyl-D-erythritol 4-phosphate <=> 4-(Cytidine 5'-diphospho)-2-C-methyl-D-erythritol. 2-C-Methyl-D-erythritol 4-phosphate + CTP <=> 4-(Cytidine 5'-diphospho)-2-C-methyl-D-erythritol + Diphosphate (R05633, EC 2.7.7.60). Catalysed by 2-C-methyl-D-erythritol 4-phosphate cytidylyltransferase: ispD (CVPH_0904).
4) 4-(Cytidine 5'-diphospho)-2-C-methyl-D-erythritol <=> 2-Phospho-4-(cytidine 5'-diphospho)-2-C-methyl-D-erythritol. 4-(Cytidine 5'-diphospho)-2-C-methyl-D-erythritol + ATP <=> 2-Phospho-4-(cytidine 5'-diphospho)-2-C-methyl-D-erythritol + ADP (R05634, EC 2.7.1.148). Catalysed by 4-diphosphocytidyl-2-C-methyl-D-erythritol kinase: ispE (CVPH_1325).
5) 2-Phospho-4-(cytidine 5'-diphospho)-2-C-methyl-D-erythritol <=> 2-C-Methyl-D-erythritol 2,4-cyclodiphosphate. 2-Phospho-4-(cytidine 5'-diphospho)-2-C-methyl-D-erythritol <=> 2-C-Methyl-D-erythritol 2,4-cyclodiphosphate + CMP (R05637, EC 4.6.1.12). Catalysed by 2-C-methyl-D-erythritol 2,4-cyclodiphosphate synthase: ispF (CVPH_0907).
6) 2-C-Methyl-D-erythritol 2,4-cyclodiphosphate <=> 1-Hydroxy-2-methyl-2-butenyl 4-diphosphate. 2-C-Methyl-D-erythritol 2,4-cyclodiphosphate + 2 Reduced ferredoxin <=> 1-Hydroxy-2-methyl-2-butenyl 4-diphosphate + H2O + 2 Oxidized ferredoxin (R08689, EC 1.17.7.1). Catalysed by (E)-4-hydroxy-3-methylbut-2-enyl-diphosphate synthase: ispG (CVPH_0335). Alternatively: 1-Hydroxy-2-methyl-2-butenyl 4-diphosphate + H2O + Oxidized flavodoxin <=> 2-C-Methyl-D-erythritol 2,4-cyclodiphosphate + Reduced flavodoxin (R10859, EC 1.17.7.3). Catalysed by (E)-4-hydroxy-3-methylbut-2-enyl-diphosphate synthase: ispG.
7) 1-Hydroxy-2-methyl-2-butenyl 4-diphosphate <=> Isopentenyl diphosphate. 1-Hydroxy-2-methyl-2-butenyl 4-diphosphate + 2 Reduced ferredoxin + 2 H+ <=> Isopentenyl diphosphate + 2 Oxidized ferredoxin + H2O (R05884, EC 1.17.7.4). Catalysed by 4-hydroxy-3-methylbut-2-en-1-yl diphosphate reductase: ispH (CVPH_1480).
8) Isopentenyl diphosphate <=> Dimethylallyl diphosphate. Reaction R01123. No gene is listed for this step.

[Reaction sequence 43]
1) L-Glutamine <=> Carbamoyl phosphate. 2 ATP + L-Glutamine + HCO3- + H2O <=> 2 ADP + Orthophosphate + L-Glutamate + Carbamoyl phosphate (R00575, EC 6.3.5.5). Catalysed by carbamoyl-phosphate synthase large subunit: carB (CVPH_1080); carbamoyl-phosphate synthase small subunit: carA (CVPH_1082).
2) Carbamoyl phosphate <=> N-Carbamoyl-L-aspartate. Carbamoyl phosphate + L-Aspartate <=> Orthophosphate + N-Carbamoyl-L-aspartate (R01397, EC 2.1.3.2). Catalysed by aspartate carbamoyltransferase catalytic subunit: pyrB (CVPH_1428).
3) N-Carbamoyl-L-aspartate <=> (S)-Dihydroorotate. (S)-Dihydroorotate + H2O <=> N-Carbamoyl-L-aspartate (R01993, EC 3.5.2.3). Catalysed by dihydroorotase: pyrC (CVPH_0019).
4) (S)-Dihydroorotate <=> Orotate. (S)-Dihydroorotate + NAD+ <=> Orotate + H+ + NADH (R01869, EC 1.3.1.14). Catalysed by dihydroorotate dehydrogenase electron transfer subunit: pyrK (CVPH_0078); dihydroorotate dehydrogenase (NAD+) catalytic subunit: pyrD (CVPH_0009).
5) Orotate + 5-Phospho-alpha-D-ribose 1-diphosphate <=> Orotidine 5'-phosphate. Orotidine 5'-phosphate + Diphosphate <=> Orotate + 5-Phospho-alpha-D-ribose 1-diphosphate (R01870, EC 2.4.2.10). Catalysed by orotate phosphoribosyltransferase: pyrE (CVPH_1442).
6) Orotidine 5'-phosphate <=> UMP. Orotidine 5'-phosphate <=> UMP + CO2 (R00965, EC 4.1.1.23). Catalysed by orotidine-5'-phosphate decarboxylase: pyrF (CVPH_0400).

[Reaction sequence 44 (genes listed for only part of it)]
1) Chorismate <=> 4-Hydroxybenzoate. 4-Hydroxybenzoate + Pyruvate <=> Chorismate (R01302, EC 4.1.3.40). Catalysed by chorismate lyase: ubiC (CVPH_1126).
2) 4-Hydroxybenzoate + all-trans-Polyprenyl diphosphate <=> 4-Hydroxy-3-polyprenylbenzoate. all-trans-Polyprenyl diphosphate + 4-Hydroxybenzoate <=> 4-Hydroxy-3-polyprenylbenzoate + Diphosphate (R05000, EC 2.5.1.39). Catalysed by 4-hydroxybenzoate polyprenyltransferase: ubiA (CVPH_1396).
3) 4-Hydroxy-3-polyprenylbenzoate <=> 2-Polyprenylphenol. Reaction R04985. No gene is listed for this step.
4) 2-Polyprenylphenol <=> 2-Polyprenyl-6-hydroxyphenol. 2-Polyprenylphenol + NADPH + H+ + Oxygen <=> 2-Polyprenyl-6-hydroxyphenol + NADP+ + H2O (R08768, EC 1.14.13.240). Catalysed by 2-polyprenylphenol 6-hydroxylase: ubiF (CVPH_1185).
5) 2-Polyprenyl-6-hydroxyphenol <=> 2-Polyprenyl-6-methoxyphenol. 2-Polyprenyl-6-hydroxyphenol + S-Adenosyl-L-methionine <=> 2-Polyprenyl-6-methoxyphenol + S-Adenosyl-L-homocysteine (R08769, EC 2.1.1.222). Catalysed by 2-polyprenyl-6-hydroxyphenyl methylase / 3-demethylubiquinone-9 3-methyltransferase: ubiG (CVPH_0580).
6) 2-Polyprenyl-6-methoxyphenol <=> 2-Methoxy-6-all-trans-polyprenyl-1,4-benzoquinol. Reaction R12658. No gene is listed for this step.
7) 2-Methoxy-6-all-trans-polyprenyl-1,4-benzoquinol <=> 5-Methoxy-2-methyl-3-(all-trans-polyprenyl)benzene-1,4-diol. S-Adenosyl-L-methionine + 2-Methoxy-6-all-trans-polyprenyl-1,4-benzoquinol <=> S-Adenosyl-L-homocysteine + 5-Methoxy-2-methyl-3-(all-trans-polyprenyl)benzene-1,4-diol (R09737, EC 2.1.1.201). Catalysed by demethylmenaquinone methyltransferase / 2-methoxy-6-polyprenyl-1,4-benzoquinol methylase: ubiE (CVPH_1548).
8) 5-Methoxy-2-methyl-3-(all-trans-polyprenyl)benzene-1,4-diol <=> 3-Demethylubiquinol. Reaction R12067. No gene is listed for this step.
9) 3-Demethylubiquinol <=> Ubiquinol. S-Adenosyl-L-methionine + 3-Demethylubiquinol <=> S-Adenosyl-L-homocysteine + Ubiquinol (R12657, EC 2.1.1.64). Catalysed by 2-polyprenyl-6-hydroxyphenyl methylase / 3-demethylubiquinone-9 3-methyltransferase: ubiG.

[Reaction sequence 45 (genes listed for only part of it)]
1) L-Aspartate <=> 4-Phospho-L-aspartate. Reaction R00480 (lysC), as in step 1 of reaction sequence 4.
2) 4-Phospho-L-aspartate <=> L-Aspartate 4-semialdehyde. Reaction R02291 (asd), as in step 2 of reaction sequence 4.
3) L-Aspartate 4-semialdehyde <=> L-Homoserine. L-Homoserine + NAD+ <=> L-Aspartate 4-semialdehyde + NADH + H+ (R01773, EC 1.1.1.3). Catalysed by homoserine dehydrogenase: hom (CVPH_0928). Alternatively: L-Homoserine + NADP+ <=> L-Aspartate 4-semialdehyde + NADPH + H+ (R01775, EC 1.1.1.3). Catalysed by homoserine dehydrogenase: hom.
4) L-Homoserine <=> O-Succinyl-L-homoserine. Succinyl-CoA + L-Homoserine <=> CoA + O-Succinyl-L-homoserine (R01777, EC 2.3.1.46). Catalysed by homoserine O-succinyltransferase/O-acetyltransferase: metA (CVPH_0023).
5) O-Succinyl-L-homoserine <=> L-Cystathionine. Reaction R03260. No gene is listed for this step.
6) From the product of step 3: L-Homoserine <=> O-Phospho-L-homoserine. Reaction R01771. No gene is listed for this step.
7) O-Phospho-L-homoserine <=> L-Cystathionine. Reaction R13363. No gene is listed for this step.
8) L-Cystathionine <=> L-Homocysteine. Reaction R01286. No gene is listed for this step.
9) L-Homocysteine <=> L-Methionine. 5-Methyltetrahydropteroyltri-L-glutamate + L-Homocysteine <=> Tetrahydropteroyltri-L-glutamate + L-Methionine (R04405, EC 2.1.1.14). Catalysed by 5-methyltetrahydropteroyltriglutamate--homocysteine methyltransferase: metE (CVPH_1207).

[Reaction sequence 46 (genes listed for only part of it)]
1) D-Erythrose 4-phosphate <=> 4-Phospho-D-erythronate. Reaction R01825. No gene is listed for this step.
2) 4-Phospho-D-erythronate <=> 2-Oxo-3-hydroxy-4-phosphobutanoate. 4-Phospho-D-erythronate + NAD+ <=> 2-Oxo-3-hydroxy-4-phosphobutanoate + NADH + H+ (R04210, EC 1.1.1.290). Catalysed by erythronate-4-phosphate dehydrogenase: pdxB (CVPH_0817).
3) 2-Oxo-3-hydroxy-4-phosphobutanoate <=> O-Phospho-4-hydroxy-L-threonine. O-Phospho-4-hydroxy-L-threonine + 2-Oxoglutarate <=> 2-Oxo-3-hydroxy-4-phosphobutanoate + L-Glutamate (R05085, EC 2.6.1.52). Catalysed by phosphoserine aminotransferase: serC.
4) O-Phospho-4-hydroxy-L-threonine <=> 2-Amino-3-oxo-4-phosphonooxybutyrate. O-Phospho-4-hydroxy-L-threonine + NAD+ <=> 2-Amino-3-oxo-4-phosphonooxybutyrate + NADH + H+ (R05681, EC 1.1.1.262). Catalysed by 4-hydroxythreonine-4-phosphate dehydrogenase: pdxA (CVPH_0652).
5) 2-Amino-3-oxo-4-phosphonooxybutyrate <=> 3-Amino-2-oxopropyl phosphate. 2-Amino-3-oxo-4-phosphonooxybutyrate <=> 3-Amino-2-oxopropyl phosphate + CO2 (R07406, EC 1.1.1.262). Catalysed by 4-hydroxythreonine-4-phosphate dehydrogenase: pdxA.
6) 3-Amino-2-oxopropyl phosphate <=> Pyridoxine phosphate. 3-Amino-2-oxopropyl phosphate + 1-Deoxy-D-xylulose 5-phosphate <=> Pyridoxine phosphate + Orthophosphate + 2 H2O (R05838, EC 2.6.99.2). Catalysed by pyridoxine 5-phosphate synthase: pdxJ (CVPH_0576).
7) Pyridoxine phosphate <=> Pyridoxal phosphate. Pyridoxine phosphate + Oxygen <=> Hydrogen peroxide + Pyridoxal phosphate (R00278, EC 1.4.3.5). Catalysed by pyridoxamine 5'-phosphate oxidase: pdxH (CVPH_0404).

[Reaction sequence 47 (genes listed for only part of it)]
1) Sulfur-carrier protein <=> Adenylyl-[sulfur-carrier protein]. Reaction R07459. No gene is listed for this step.
2) Adenylyl-[sulfur-carrier protein] <=> Thiocarboxy-[sulfur-carrier protein]. Reaction R07461. No gene is listed for this step.
3) New starting compound: Glycine <=> Iminoglycine. Glycine + Oxygen <=> Iminoglycine + Hydrogen peroxide (R07463, EC 1.4.3.19). Catalysed by glycine oxidase: CVPH_0528.
4) 1-Deoxy-D-xylulose 5-phosphate + Iminoglycine + Thiocarboxy-[sulfur-carrier protein] <=> 2-[(2R,5Z)-2-Carboxy-4-methylthiazol-5(2H)-ylidene]ethyl phosphate. 1-Deoxy-D-xylulose 5-phosphate + Iminoglycine + Thiocarboxy-[sulfur-carrier protein] <=> 2-[(2R,5Z)-2-Carboxy-4-methylthiazol-5(2H)-ylidene]ethyl phosphate + Sulfur-carrier protein + 2 H2O (R10247, EC 2.8.1.10). Catalysed by thiazole synthase: thiG (CVPH_1025).
5) 2-[(2R,5Z)-2-Carboxy-4-methylthiazol-5(2H)-ylidene]ethyl phosphate <=> 2-(2-Carboxy-4-methylthiazol-5-yl)ethyl phosphate. Reaction R09977. No gene is listed for this step.
6) New starting compound: Aminoimidazole ribotide <=> 4-Amino-2-methyl-5-(phosphooxymethyl)pyrimidine. Aminoimidazole ribotide + S-Adenosyl-L-methionine <=> 4-Amino-2-methyl-5-(phosphooxymethyl)pyrimidine + 5'-Deoxyadenosine + L-Methionine + Formate + CO (R03472, EC 4.1.99.17). Catalysed by phosphomethylpyrimidine synthase: thiC (CVPH_0365).
7) 4-Amino-2-methyl-5-(phosphooxymethyl)pyrimidine <=> 4-Amino-5-hydroxymethyl-2-methylpyrimidine diphosphate. ATP + 4-Amino-2-methyl-5-(phosphooxymethyl)pyrimidine <=> ADP + 4-Amino-5-hydroxymethyl-2-methylpyrimidine diphosphate (R04509, EC 2.7.4.7). Catalysed by hydroxymethylpyrimidine/phosphomethylpyrimidine kinase: thiD (CVPH_1162).

This pathway is Metabolic pathways - Abyssogena phaseoliformis symbiont.
KEGG pathway aphf01100
